One subsystem of Lactobacillus hokkaidonensis LOOC260 (Tjmoutinho/Lactobacillus), a genome-scale metabolic model of Paucilactobacillus hokkaidonensis JCM 18461: 8 reactions and 11 genes.
The model file names no subsystems; reactions are grouped by the subsystem or pathway that their identifiers have in BiGG, VMH, KEGG or MetaCyc, so a group may be only a fragment of its pathway.

1. (R)-Lactate:ferricytochrome-c 2-oxidoreductase, EC 1.1.2.4
   2 Cytochrome c3+ + D-Lactate <=> Pyruvate + 2 H+ + 2 Cytochrome c2+  (cytosol)
   Genes: 1193095_._6_._peg_._1160 or 1193095_._6_._peg_._1829

2. Pyruvate:oxygen 2-oxidoreductase (phosphorylating), EC 1.2.3.3
   O2 + Phosphate + Pyruvate + H+ => CO2 + H2O2 + Acetylphosphate  (cytosol)
   Genes: 1193095_._6_._peg_._19

3. (R)-Lactate:NAD+ oxidoreductase, EC 1.1.1.28
   NAD + D-Lactate <=> NADH + Pyruvate + H+  (cytosol)
   Genes: (1193095_._6_._peg_._1160 or 1193095_._6_._peg_._1829) or (1193095_._6_._peg_._1160 or 1193095_._6_._peg_._1829)

4. (S)-Lactate:ferricytochrome-c 2-oxidoreductase, EC 1.1.2.3
   2 Cytochrome c3+ + L-Lactate <=> Pyruvate + 2 H+ + 2 Cytochrome c2+  (cytosol)
   Genes: 1193095_._6_._peg_._1508 or 1193095_._6_._peg_._1509 or 1193095_._6_._peg_._1602 or 1193095_._6_._peg_._395

5. oxaloacetate carboxy-lyase (pyruvate-forming), EC 1.1.1.38, 1.1.1.40, 4.1.1.112
   Oxaloacetate + H+ => CO2 + Pyruvate  (cytosol)
   Genes: 1193095_._6_._peg_._1018

6. (S)-lactaldehyde:NAD+ oxidoreductase, EC 1.2.1.-, 1.2.1.21, 1.2.1.22
   H2O + NAD + L-Lactaldehyde <=> NADH + 2 H+ + L-Lactate  (cytosol)
   Genes: 1193095_._6_._peg_._601

7. (S)-lactate acetaldehyde-lyase (formate-forming), EC 4.1.2.36
   L-Lactate <=> Formate + Acetaldehyde  (cytosol)
   Genes: 1193095_._6_._peg_._1822

8. (S)-malate:NAD+ oxidoreductase (decarboxylating), EC 1.1.1.38, 1.1.1.39
   NAD + L-Malate => NADH + CO2 + Pyruvate  (cytosol)
   Genes: 1193095_._6_._peg_._91

Subsystem: Pyruvate metabolism